Path2Models BMID000000140831: Peptidoglycan biosynthesis
Organism: Gardnerella vaginalis (strain 409-05)
15 reactions and 19 genes.
The model assigns no subsystems; reactions are grouped by the KEGG pathway of their KEGG reaction, so a group may be only a fragment of its pathway. Arrows are two-way because the pipeline did not curate directions.

1. UDP-N-acetylmuramoyl-L-alanyl-D-glutamyl-meso-2,6-diaminoheptanedioate:D-alanyl-D-alanine ligase(ADP-forming) (MNXR5251_i), EC 6.3.2.10, 6.3.2.15
   H(+) + UDP-N-acetylmuramoyl-L-alanyl-D-glutamyl-6-carboxy-L-lysyl-D-alanyl-D-alanine + ADP + phosphate ⇌ UDP-N-acetylmuramoyl-L-alanyl-D-gamma-glutamyl-meso-2,6-diaminoheptanedioate(4-) + ATP + D-alanyl-D-alanine  (intracellular)
   Genes: HMPREF0424_1105 or MetaCyc_GJPT_1100_MONOMER
   KEGG R04617

2. D-alanine:D-alanine ligase (ADP-forming) (MNXR614_i), EC 6.3.2.4
   H(+) + D-alanyl-D-alanine + ADP + phosphate ⇌ 2 D-alanine zwitterion + ATP  (intracellular)
   Genes: HMPREF0424_1233 or MetaCyc_GJPT_1227_MONOMER
   KEGG R01150

3. UDP-N-acetylmuramoyl-L-alanyl-D-glutamyl-L-lysine:alanyl-D-alanine ligase (ADP-forming) (MNXR56012_i), EC 6.3.2.10
   H(+) + ADP + UDP-N-acetyl-alpha-D-muramoyl-L-alanyl-gamma-D-glutamyl-L-lysyl-D-alanyl-D-alanine + phosphate ⇌ ATP + D-alanyl-D-alanine + UDP-N-acetylmuramoyl-L-alanyl-D-gamma-glutamyl-L-lysine(3-)  (intracellular)
   Genes: HMPREF0424_1105
   KEGG R04573

4. UDP-N-acetylmuramoyl-L-alanyl-D-glutamate:L-lysine gamma-ligase (ADP-forming) (MNXR55972_i), EC 6.3.2.7
   H(+) + ADP + UDP-N-acetylmuramoyl-L-alanyl-D-gamma-glutamyl-L-lysine(3-) + phosphate ⇌ ATP + L-lysinium(1+) + UDP-N-acetylmuramoyl-L-alanyl-D-glutamate(4-)  (intracellular)
   Genes: MetaCyc_GJPT_469_MONOMER
   KEGG R02786

5. UDP-N-acetylmuramoyl-L-alanyl-D-glutamate:(L)-meso-2,6-diaminoheptanedioate gamma-ligase (ADP-forming) (MNXR5186_i), EC 6.3.2.13
   H(+) + UDP-N-acetylmuramoyl-L-alanyl-D-gamma-glutamyl-meso-2,6-diaminoheptanedioate(4-) + ADP + phosphate ⇌ ATP + meso-2,6-diaminopimelic acid dizwitterion + UDP-N-acetylmuramoyl-L-alanyl-D-glutamate(4-)  (intracellular)
   Genes: HMPREF0424_0467 or MetaCyc_GJPT_469_MONOMER
   KEGG R02788

6. UDP-N-acetylmuramoyl-L-alanine:D-glutamate ligase(ADP-forming) (MNXR5205_i), EC 6.3.2.9
   H(+) + ADP + phosphate + UDP-N-acetylmuramoyl-L-alanyl-D-glutamate(4-) ⇌ UDP-N-acetylmuramoyl-L-alaninate(3-) + ATP + D-glutamate  (intracellular)
   Genes: HMPREF0424_1103 or MetaCyc_GJPT_1098_MONOMER
   KEGG R02783

7. UDP-N-acetylmuramate:L-alanine ligase (ADP-forming) (MNXR55986_i), EC 6.3.2.8
   H(+) + UDP-N-acetylmuramoyl-L-alaninate(3-) + ADP + phosphate ⇌ ATP + L-alanine zwitterion + UDP-N-acetyl-alpha-D-muramate  (intracellular)
   Genes: HMPREF0424_1100 or MetaCyc_GJPT_1095_MONOMER
   KEGG R03193

8. UDP-N-acetylmuramate:NADP+ oxidoreductase (MNXR56251_i), EC 1.1.1.158
   H(+) + NADH(2-) + UDP-N-acetyl-3-O-(1-carboxylatovinyl)-alpha-D-glucosamine ⇌ UDP-N-acetyl-alpha-D-muramate + NAD(+)  (intracellular)
   Genes: HMPREF0424_0240
   KEGG R03191

9. UDP-N-acetylmuramate:NADP+ oxidoreductase (MNXR55988_i), EC 1.1.1.158
   H(+) + UDP-N-acetyl-3-O-(1-carboxylatovinyl)-alpha-D-glucosamine + NADPH ⇌ NADP(+) + UDP-N-acetyl-alpha-D-muramate  (intracellular)
   Genes: HMPREF0424_0240 or MetaCyc_GJPT_240_MONOMER
   KEGG R03192

10. UDP-N-acetyl-D-glucosamine:N-acetyl-alpha-D-muramyl(oyl-L-Ala-gamma-D-Glu-L-Lys-D-Ala-D-Ala)-diphosphoundecaprenol 4-beta-N-acetylglucosaminlytransferase (MNXR55984_i), EC 2.4.1.227
   H(+) + undecaprenyldiphosphonato-N-acetyl-(N-acetylglucosaminyl)muramoyl-L-alanyl-gamma-D-glutamyl-L-lysyl-D-alanyl-D-alanine + UDP ⇌ undecaprenyldiphosphonato-N-acetylmuramoyl-L-alanyl-D-gamma-glutamyl-L-lysyl-D-alanyl-D-alanine + UDP-N-acetyl-alpha-D-glucosamine(2-)  (intracellular)
   Genes: HMPREF0424_1101
   KEGG R05662, R06173

11. UDPMurAc(oyl-L-Ala-D-gamma-Glu-L-Lys-D-Ala-D-Ala):undecaprenyl-phosphate phospho-N-acetylmuramoyl-pentapeptide-transferase (MNXR59903_i), EC 2.7.8.13
   undecaprenyldiphosphonato-N-acetylmuramoyl-L-alanyl-D-gamma-glutamyl-L-lysyl-D-alanyl-D-alanine + UMP(2-) ⇌ UDP-N-acetyl-alpha-D-muramoyl-L-alanyl-gamma-D-glutamyl-L-lysyl-D-alanyl-D-alanine + ditrans,octacis-undecaprenyl phosphate  (intracellular)
   Genes: HMPREF0424_1104
   KEGG R05629

12. UDP-N-acetylmuramoyl-L-alanyl-gamma-D-glutamyl-meso-2,6-diaminopimeloyl-D-alanyl-D-alanine:undecaprenyl-phosphate phospho-N-acetylmuramoyl-pentapeptide-transferase (MNXR36199_i), EC 2.7.8.13
   UDP-N-acetylmuramoyl-L-alanyl-D-glutamyl-6-carboxy-L-lysyl-D-alanyl-D-alanine + ditrans,octacis-undecaprenyl phosphate ⇌ N-acetylmuramoyl-L-alanyl-D-glutamyl-meso-2,6-diaminopimelyl-D-alanyl-D-alanine-diphosphoundecaprenol + UMP(2-)  (intracellular)
   Genes: HMPREF0424_1104 or MetaCyc_GJPT_1099_MONOMER
   KEGG R05630

13. UDP-N-acetyl-D-glucosamine:undecaprenyl-diphospho-N-acetylmuramoyl-L-alanyl-gamma-D-glutamyl-meso-2,6-diaminopimeloyl-D-alanyl-D-alanine 4-beta-N-acetylglucosaminlytransferase (MNXR55985_i), EC 2.4.1.227
   H(+) + N-acetylmuramoyl-L-alanyl-D-glutamyl-meso-2,6-diaminopimelyl-D-alanyl-D-alanine-diphosphoundecaprenyl-N-acetylglucosamine + UDP ⇌ N-acetylmuramoyl-L-alanyl-D-glutamyl-meso-2,6-diaminopimelyl-D-alanyl-D-alanine-diphosphoundecaprenol + UDP-N-acetyl-alpha-D-glucosamine(2-)  (intracellular)
   Genes: HMPREF0424_1101 or MetaCyc_GJPT_1096_MONOMER
   KEGG R05032, R06174

14. Phosphoenolpyruvate:UDP-N-acetyl-D-glucosamine 1-carboxyvinyl-transferase (MNXR55980_i), EC 2.5.1.7
   UDP-N-acetyl-alpha-D-glucosamine(2-) + phosphoenolpyruvate ⇌ UDP-N-acetyl-3-O-(1-carboxylatovinyl)-alpha-D-glucosamine + phosphate  (intracellular)
   Genes: HMPREF0424_0206 or MetaCyc_GJPT_206_MONOMER
   KEGG R00660

15. [poly-N-acetyl-D-glucosaminyl-(1->4)-(N-acetyl-D-muramoylpentapeptide)]-diphosphoundecaprenol:[N-acetyl-D-glucosaminyl-(1->4)-N-acetyl-D-muramoylpentapeptide]-diphosphoundecaprenol polysaccharidetransferase (MNXR59664_i), EC 2.4.1.129
   [GlcNAc-(1->4)-Mur2Ac(oyl-L-Ala-g-D-Glu-A2pm-D-Ala-D-Ala)]n-diphosphoundecaprenol + Undecaprenyl diphosphate ⇌ [GlcNAc-(1->4)-Mur2Ac(oyl-L-Ala-g-D-Glu-A2pm-D-Ala-D-Ala)]n-diphosphoundecaprenol + N-acetylmuramoyl-L-alanyl-D-glutamyl-meso-2,6-diaminopimelyl-D-alanyl-D-alanine-diphosphoundecaprenyl-N-acetylglucosamine  (intracellular)
   Genes: HMPREF0424_0032
   KEGG R04519, R06177